1951596.0 (lanl/friendlyNets): Lysine degradation
Organism: Clostridiales bacterium UBA643
4 reactions and 5 genes.
The model file names no subsystems; reactions are grouped by the subsystem or pathway that their identifiers have in BiGG, VMH, KEGG or MetaCyc, so a group may be only a fragment of its pathway.

reaction | equation | compartment | EC | gene rule | PMID
rxn00321_c0: L-Lysine 2,3-aminomutase | L-Lysine <-> L-beta-Lysine | cytosol | 5.4.3.2 | NLM07625.1 | -
rxn02344_c0: (3S)-3,6-Diaminohexanoate 5,6-aminomutase | L-beta-Lysine <-> (3S,5S)-3,5-Diaminocaproate | cytosol | 5.4.3.3 | NLM07621.1 or NLM07622.1 | -
rxn00994_c0: Butanoyl-CoA:acetoacetate CoA-transferase | Acetoacetate + Butyryl-CoA <-> Butyrate + Acetoacetyl-CoA | cytosol | 2.8.3.9 | NLM07620.1 or NLM07619.1 | -
rxn02916_c0: 6-Amino-2-oxohexanoate cyclation | 2-Oxo-6-aminocaproate -> delta1-Piperideine-2-carboxylate + H2O + H+ | cytosol | - | - | -